# Cardiolipin Biosynthesis CL(a-13:0/a-13:0/14:0/i-17:0) (SMP0348275)

Organism: Homo sapiens
Category: Metabolite Pathway / Metabolic

## Summary
Cardiolipin (CL) is an important component of the inner mitochondrial membrane where it constitutes about 20% of the total lipid composition. It is essential for the optimal function of numerous enzymes that are involved in mitochondrial energy metabolism (Wikipedia). Cardiolipin biosynthesis occurs mainly in the mitochondria, but there also exists an alternative synthesis route for CDP-diacylglycerol that takes place in the endoplasmic reticulum. This second route may supplement this pathway. All membrane-localized enzymes are coloured dark green in the image. First, dihydroxyacetone phosphate (or glycerone phosphate) from glycolysis is used by the cytosolic enzyme glycerol-3-phosphate dehydrogenase [NAD(+)] to synthesize sn-glycerol 3-phosphate. Second, the mitochondrial outer membrane enzyme glycerol-3-phosphate acyltransferase esterifies an acyl-group to the sn-1 position of sn-glycerol 3-phosphate to form 1-acyl-sn-glycerol 3-phosphate (lysophosphatidic acid or LPA). Third, the enzyme 1-acyl-sn-glycerol-3-phosphate acyltransferase converts LPA into phosphatidic acid (PA or 1,2-diacyl-sn-glycerol 3-phosphate) by esterifying an acyl-group to the sn-2 position of the glycerol backbone. PA is then transferred to the inner mitochondrial membrane to continue cardiolipin synthesis. Fourth, magnesium-dependent phosphatidate cytidylyltransferase catalyzes the conversion of PA into CDP-diacylglycerol. Fifth, CDP-diacylglycerol--glycerol-3-phosphate 3-phosphatidyltransferase synthesizes phosphatidylglycerophosphate (PGP). Sixth, phosphatidylglycerophosphatase and protein-tyrosine phosphatase dephosphorylates PGP to form phosphatidylglycerol (PG). Last, cardiolipin synthase catalyzes the synthesis of cardiolipin by transferring a phosphatidyl group from a second CDP-diacylglycerol to PG. It requires a divalent metal cation cofactor.

## Reactions among these elements
1. Dihydroxyacetone phosphate + NADH => Glycerol 3-phosphate + NAD; catalysed by Glycerol-3-phosphate dehydrogenase [NAD(+)], cytoplasmic (GPD1)
2. Anteisotridecanoyl-CoA + Glycerol 3-phosphate => Coenzyme A + LysoPA(a-13:0/0:0); catalysed by Glycerol-3-phosphate acyltransferase (GPAM)
3. LysoPA(a-13:0/0:0) + Anteisotridecanoyl-CoA => PA(a-13:0/a-13:0) + Coenzyme A; catalysed by 1-Acyl-sn-glycerol-3-phosphate acyltransferase epsilon (AGPAT5)
4. Cytidine triphosphate + PA(a-13:0/a-13:0) => Pyrophosphate + CDP-DG(a-13:0/a-13:0); catalysed by Phosphatidate cytidylyltransferase 2 (CDS2)
5. CDP-DG(a-13:0/a-13:0) + Glycerol 3-phosphate => PGP(a-13:0/a-13:0) + Cytidine monophosphate; catalysed by CDP-diacylglycerol--glycerol-3-phosphate 3-phosphatidyltransferase, mitochondrial (PGS1)

## Proteins
Glycerol-3-phosphate dehydrogenase [NAD(+)], cytoplasmic (GPD1, P21695); 1-Acyl-sn-glycerol-3-phosphate acyltransferase epsilon (AGPAT5, Q9NUQ2); Phosphatidate cytidylyltransferase 2 (CDS2, O95674); CDP-diacylglycerol--glycerol-3-phosphate 3-phosphatidyltransferase, mitochondrial (PGS1, Q32NB8); Phosphatidylglycerophosphatase and protein-tyrosine phosphatase 1 (PTPMT1, Q8WUK0); Cardiolipin synthase (CRLS1, Q9UJA2); Glycerol-3-phosphate acyltransferase

## Genes in the diagram
GPAM

## Metabolites
Anteisotridecanoyl-CoA; CDP-DG(a-13:0/a-13:0); Coenzyme A; Cytidine monophosphate; Cytidine triphosphate; Dihydroxyacetone phosphate; Glycerol 3-phosphate; Hydrogen Ion; LysoPA(a-13:0/0:0); NAD; NADH; PA(a-13:0/a-13:0); PG(16:0/16:0); PGP(a-13:0/a-13:0); Phosphate; Pyrophosphate; Water

## References
PMID 16678169, PMID 21173190, PMID 22409430, PMID 16460752, PMID 24549054, PMID 7772607, PMID 14702039, PMID 17974005